AGORA 1.03 Bacteroides sp. 3_1_33FAA: Unassigned
Organism: Bacteroides sp. 3_1_33FAA
4 reactions and 5 genes.

1. Oxaloacetate Decarboxylase, EC 1.1.1.38, 1.1.1.40, 4.1.1.3
   proton + Oxaloacetate => carbon dioxide + pyruvate  (cytosol)
   Genes: (457391.3.peg.4037 and 457391.3.peg.4039) or 457391.3.peg.513

2. ATP:(R)-Glycerate 3-Phosphotransferase Ec:2.7.1.31
   ATP + D-glycerate => 3-Phospho-D-glycerate + ADP + proton  (cytosol)
   Genes: 457391.3.peg.4403

3. Isocitrate:NADP+ Oxidoreductase (Decarboxylating) Ec:1.1.1.42
   Isocitrate + Nicotinamide adenine dinucleotide phosphate <=> oxalatosuccinate(3-) + proton + Nicotinamide adenine dinucleotide phosphate - reduced  (cytosol)
   Genes: 457391.3.peg.4022

4. Oxalosuccinate:NADP+ Oxidoreductase (Decarboxylating) Ec:1.1.1.42
   oxalatosuccinate(3-) + proton => 2-Oxoglutarate + carbon dioxide  (cytosol)
   Genes: 457391.3.peg.4022